Pathway: Monobactam biosynthesis - Chlamydia trachomatis D/SotonD5
KEGG pathway ctro00261
Organism: Chlamydia trachomatis D/SotonD5 (Prokaryotes > Bacteria > Chlamydiota > Chlamydia)
Derived from the reference map by orthology, which does not show that the pathway is active here.
Class: Metabolism > Biosynthesis of other secondary metabolites

[Reactions]
- L-Aspartate => 4-Phospho-L-aspartate. ATP + L-Aspartate <=> ADP + 4-Phospho-L-aspartate (R00480, EC 2.7.2.4). Catalysed by aspartate kinase: SOTOND5_00380.
- Pyruvate + L-Aspartate 4-semialdehyde => (2S,4S)-4-Hydroxy-2,3,4,5-tetrahydrodipicolinate. L-Aspartate 4-semialdehyde + Pyruvate <=> (2S,4S)-4-Hydroxy-2,3,4,5-tetrahydrodipicolinate + H2O (R10147, EC 4.3.3.7). Catalysed by 4-hydroxy-tetrahydrodipicolinate synthase: SOTOND5_00379.
- (2S,4S)-4-Hydroxy-2,3,4,5-tetrahydrodipicolinate => 2,3,4,5-Tetrahydrodipicolinate. 2,3,4,5-Tetrahydrodipicolinate + NAD+ + H2O <=> (2S,4S)-4-Hydroxy-2,3,4,5-tetrahydrodipicolinate + NADH + H+ (R04198, EC 1.17.1.8). Catalysed by 4-hydroxy-tetrahydrodipicolinate reductase: SOTOND5_00382.
- (2S,4S)-4-Hydroxy-2,3,4,5-tetrahydrodipicolinate => 2,3,4,5-Tetrahydrodipicolinate. 2,3,4,5-Tetrahydrodipicolinate + NADP+ + H2O <=> (2S,4S)-4-Hydroxy-2,3,4,5-tetrahydrodipicolinate + NADPH + H+ (R04199, EC 1.17.1.8). Catalysed by 4-hydroxy-tetrahydrodipicolinate reductase: SOTOND5_00382.

[Other genes on the map]
- SOTOND5_00381: aspartate-semialdehyde dehydrogenase [K00133; EC 1.2.1.11]
